Alanine, aspartate and glutamate metabolism in Companilactobacillus crustorum
Subsystem of KBase model GCF_001951175.1, a genome-scale metabolic model of Companilactobacillus crustorum. It holds 8 reactions and 9 genes.
The model file names no subsystems; reactions are grouped by the subsystem or pathway that their identifiers have in BiGG, VMH, KEGG or MetaCyc, so a group may be only a fragment of its pathway.

1. Succinate-semialdehyde:NADP+ oxidoreductase (rxn00509_c0), EC 1.2.1.16, 1.2.1.79
   H2O + NADP + 4-Oxobutanoate <-> NADPH + Succinate + 2 H+  (cytosol)
   Genes: BI355_RS00425

2. Succinate-semialdehyde:NAD+ oxidoreductase (rxn00508_c0), EC 1.2.1.16, 1.2.1.24
   H2O + NAD + 4-Oxobutanoate -> NADH + Succinate + 2 H+  (cytosol)
   Genes: BI355_RS00425

3. L-Alanine:NAD+ oxidoreductase (deaminating) (rxn00278_c0), EC 1.4.1.1
   H2O + NAD + L-Alanine <-> NADH + NH3 + Pyruvate + H+  (cytosol)
   Genes: BI355_RS09710

4. L-aspartate 4-carboxy-lyase (L-alanine-forming) (rxn00279_c0), EC 4.1.1.12
   CO2 + L-Alanine -> L-Aspartate + H+  (cytosol)

5. L-Aspartate:ammonia ligase (AMP-forming) (rxn00340_c0), EC 6.3.1.1, 6.3.5.4
   ATP + NH3 + L-Aspartate -> PPi + AMP + 2 H+ + L-Asparagine  (cytosol)
   Genes: BI355_RS10050

6. L-Aspartate:2-oxoglutarate aminotransferase (rxn00260_c0), EC 2.6.1.1
   2-Oxoglutarate + L-Aspartate <-> L-Glutamate + Oxaloacetate  (cytosol)
   Genes: BI355_RS07885 and BI355_RS08735 and BI355_RS07360 and BI355_RS03805

7. L-glutamine:D-fructose-6-phosphate isomerase (deaminating) (rxn00555_c0), EC 2.6.1.16
   L-Glutamine + D-fructose-6-phosphate <-> L-Glutamate + D-Glucosamine phosphate  (cytosol)
   Genes: BI355_RS03235

8. L-Glutamate:ammonia ligase (ADP-forming) (rxn00187_c0), EC 6.3.1.2
   ATP + NH3 + L-Glutamate -> ADP + Phosphate + L-Glutamine + H+  (cytosol)
   Genes: BI355_RS07210

Genes: BI355_RS00425, BI355_RS10050, BI355_RS03235, BI355_RS07210, BI355_RS09710, BI355_RS07885, BI355_RS08735, BI355_RS07360, BI355_RS03805